Reactions with no subsystem in Vibrio cholerae serotype O1 (strain ATCC 39541 / Ogawa 395 / O395) (part 2 of 5)
Subsystem of Path2Models BMID000000142214, a genome-scale metabolic model of Vibrio cholerae serotype O1 (strain ATCC 39541 / Ogawa 395 / O395). It holds 745 reactions and 531 genes.

152. MNXR62022_i, EC 3.1.1.61
   methanol + peptidyl-glutamate <-> a protein-L-glutamate--O5-methyl-ester + H2O  (intracellular)
   Genes: MetaCyc_GI4W_3019_MONOMER or MetaCyc_GI4W_1103_MONOMER or MetaCyc_GI4W_1733_MONOMER

153. MNXR61903_i, EC 2.1.1.80
   S-adenosyl-L-methionine + peptidyl-glutamate <-> a protein-L-glutamate--O5-methyl-ester + S-adenosyl-L-homocysteine  (intracellular)
   Genes: MetaCyc_GI4W_3017_MONOMER or MetaCyc_GI4W_1101_MONOMER or MetaCyc_GI4W_1862_MONOMER

154. MNXR24845_i, EC 2.1.1.33
   S-adenosyl-L-homocysteine + N7-methylguanine46 in tRNA <-> guanine46 in tRNA + S-adenosyl-L-methionine  (intracellular)
   Genes: MetaCyc_GI4W_123_MONOMER

155. MNXR57541_i, EC 2.1.1.221
   H(+) + S-adenosyl-L-homocysteine + N1-methylguanine9 in tRNA <-> guanine9 in tRNA + S-adenosyl-L-methionine  (intracellular)
   Genes: MetaCyc_GI4W_206_MONOMER

156. MNXR9218_i, EC 2.1.1.195
   2 H(+) + S-adenosyl-L-homocysteine + cobalt-precorrin-6A <-> S-adenosyl-L-methionine + cobalt-precorrin-5B  (intracellular)

157. MNXR9226_i, EC 3.7.1.12
   H2O + cobalt-precorrin-5A <-> H(+) + cobalt-precorrin-5B + acetaldehyde  (intracellular)

158. fluoroacetaldehyde:L-threonine aldehydetransferase (MNXR8202_i), EC 2.2.1.8
   4-fluoro-L-threonine zwitterion + acetaldehyde <-> L-threonine zwitterion + fluoroacetaldehyde  (intracellular)

159. MNXR21689_i
   fluoroacetaldehyde + glycerone phosphate <-> 5-fluoro-5-deoxy-d-ribulose-1-phosphate  (intracellular)

160. MNXR21688_i, EC 5.3.1.-
   5-fluoro-5-deoxy-D-ribose-1-phosphate <-> 5-fluoro-5-deoxy-d-ribulose-1-phosphate  (intracellular)

161. fluoroacetaldehyde:NAD+ oxidoreductase (MNXR8037_i), EC 1.2.1.69
   H2O + fluoroacetaldehyde + NAD(+) <-> 2 H(+) + NADH(2-) + fluoroacetate  (intracellular)

162. MNXR62694_i, EC 1.1.1.-
   H(+) + NADH(2-) + dioxygen + 3-oxocholest-4-en-26-ol <-> 3-oxocholest-4-en-26-al + 2 H2O + NAD(+)  (intracellular)

163. MNXR62693_i, EC 1.2.1.-
   4 H(+) + NADH(2-) + 3-oxocholest-4-en-26-oate <-> 3-oxocholest-4-en-26-al + H2O + NAD(+)  (intracellular)

164. MNXR61625_i
   CoA + 2-oxoglutarate + NAD(+) <-> NADH(2-) + CO(2) + succinyl-CoA  (intracellular)
   Genes: MetaCyc_GI4W_1755_MONOMER

165. MNXR61879_i, EC 2.3.1.109
   H(+) + CoA + N(2)-(3-carboxylatopropionyl)-L-arginine(1-) <-> L-argininium(1+) + succinyl-CoA  (intracellular)
   Genes: MetaCyc_GI4W_2254_MONOMER

166. MNXR61980_i, EC 2.3.1.46
   CoA + O-succinyl-L-homoserinate(1-) <-> L-homoserine zwitterion + succinyl-CoA  (intracellular)
   Genes: MetaCyc_GI4W_1304_MONOMER

167. MNXR64196_i, EC 2.3.1.117
   H2O + (S)-2,3,4,5-tetrahydrodipicolinate(2-) + succinyl-CoA <-> CoA + L-2-succinylamino-6-oxoheptanedioate(3-)  (intracellular)
   Genes: MetaCyc_GI4W_1977_MONOMER

168. MNXR61836_i, EC 2.3.1.37
   H(+) + glycine + succinyl-CoA <-> CoA + CO(2) + 5-aminolevulinate  (intracellular)
   Genes: MetaCyc_GI4W_3217_MONOMER

169. MNXR9219_i, EC 2.1.1.196
   2 H(+) + S-adenosyl-L-methionine + cobalt-precorrin-7 <-> CO(2) + S-adenosyl-L-homocysteine + cobalt-precorrin-8x  (intracellular)

170. MNXR37818_i
   cobalt-precorrin-8x <-> cobyrinate  (intracellular)

171. MNXR63614_i, EC 6.3.5.11
   2 H2O + 2 ATP + 2 L-glutamine zwitterion + cobyrinate <-> 3 H(+) + 2 ADP + 2 L-glutamate + 2 phosphate + cob(II)yrinic acid a,c diamide(4-)  (intracellular)

172. MNXR62101_i, EC 1.16.8.1
   3 H(+) + flavin mononucleotide + 2 cob(I)yrinate a,c-diamide <-> FMNH2 + 2 cob(II)yrinic acid a,c diamide(4-)  (intracellular)
   Genes: MetaCyc_GI4W_1768_MONOMER

173. MNXR23444_i, EC 1.14.99.40
   H(+) + NADH(2-) + FMNH2 + dioxygen <-> 5,6-dimethylbenzimidazole + D-erythrose 4-phosphate(2-) + unknown + NAD(+)  (intracellular)

174. MNXR61444_i, EC 1.1.1.211, 1.1.1.35
   H(+) + NADH(2-) + 3-oxo-fatty acyl-CoA(4-) <-> a (3S)-3-hydroxyacyl-CoA + NAD(+)  (intracellular)
   Genes: MetaCyc_GI4W_2571_MONOMER

175. MNXR20609_i, EC 5.1.2.3
   a (3R)-3-hydroxyacyl-CoA <-> a (3S)-3-hydroxyacyl-CoA  (intracellular)
   Genes: MetaCyc_GI4W_659_MONOMER

176. MNXR20333_i, EC 4.2.1.17, 4.2.1.74
   H2O + a trans-2-enoyl-CoA <-> a (3S)-3-hydroxyacyl-CoA  (intracellular)
   Genes: MetaCyc_GI4W_2571_MONOMER

177. NAD+:peptide-diphthamide N-(ADP-D-ribosyl)transferase (MNXR37395_i), EC 2.4.2.36
   NAD(+) + diphthamide in eEF-2 <-> ADP-ribosyl diphthamide + nicotinamide  (intracellular)
   Genes: MetaCyc_GI4W_1150_MONOMER or MetaCyc_GI4W_3375_MONOMER

178. MNXR26379_i, EC 1.17.1.4
   2 H(+) + NADH(2-) + urate <-> 9H-xanthine + H2O + NAD(+)  (intracellular)

179. MNXR61938_i, EC 6.5.1.2
   DNA + NAD(+) + (deoxynucleotides)(m) <-> AMP + beta-nicotinamide D-ribonucleotide + (deoxynucleotides)(m)  (intracellular)
   Genes: MetaCyc_GI4W_587_MONOMER

180. MNXR61937_i, EC 6.5.1.1
   diphosphate(3-) + AMP + deoxyribonucleotide <-> deoxyribonucleotide + ATP + (deoxynucleotides)(m)  (intracellular)
   Genes: MetaCyc_GI4W_1238_MONOMER

181. MNXR24001_i, EC 1.2.1.3
   H2O + NAD(+) + 3-dimethylsulfoniopropionaldehyde <-> 2 H(+) + NADH(2-) + S,S-dimethyl-beta-propiothetin  (intracellular)
   Genes: MetaCyc_GI4W_444_MONOMER or MetaCyc_GI4W_1501_MONOMER or MetaCyc_GI4W_3040_MONOMER

182. MNXR22345_i, EC 1.1.1.35
   H(+) + NADH(2-) + 3-[(3aS,4S,5R,7aS)-5-hydroxy-7a-methyl-1-oxo-octahydro-1H-inden-4-yl]-3-oxopropanoyl-CoA <-> NAD(+) + 3-[(3aS,4S,5R,7aS)-5-hydroxy-7a-methyl-1-oxo-octahydro-1H-inden-4-yl]-3-hydroxypropanoyl-CoA  (intracellular)

183. MNXR22344_i, EC 4.2.1.-
   H2O + (2E)-3-[(3aS,4S,5R,7aS)-5-hydroxy-7a-methyl-1-oxo-octahydro-1H-inden-4-yl]prop-2-enoyl-CoA <-> 3-[(3aS,4S,5R,7aS)-5-hydroxy-7a-methyl-1-oxo-octahydro-1H-inden-4-yl]-3-hydroxypropanoyl-CoA  (intracellular)

184. MNXR62414_i, EC 1.2.1.3
   2 H(+) + NADH(2-) + (2-trans-6-trans)-farnesoate <-> (2E,6E)-farnesal + H2O + NAD(+)  (intracellular)
   Genes: MetaCyc_GI4W_444_MONOMER or MetaCyc_GI4W_1501_MONOMER or MetaCyc_GI4W_3040_MONOMER

185. NADH:trimethylamine-N-oxide oxidoreductase (MNXR7315_i), EC 1.6.6.9, 1.7.2.3
   H2O + trimethylamine + NAD(+) <-> 2 H(+) + NADH(2-) + trimethylamine N-oxide  (intracellular)
   Genes: MetaCyc_GI4W_1384_MONOMER

186. MNXR9877_i, EC 3.6.1.18, 3.6.1.22, 3.6.1.9
   2 H(+) + AMP + NMNH <-> NADH(2-) + H2O  (intracellular)
   Genes: MetaCyc_GI4W_2744_MONOMER

187. MNXR61936_i, EC 1.3.1.76
   2 H(+) + NADH(2-) + sirohydrochlorin <-> H(+) + precorrin-2(7-) + NAD(+)  (intracellular)
   Genes: MetaCyc_GI4W_2198_MONOMER

188. MNXR4115_i, EC 2.1.1.130
   H(+) + precorrin-3A(7-) + S-adenosyl-L-homocysteine <-> S-adenosyl-L-methionine + precorrin-2(7-)  (intracellular)
   Genes: MetaCyc_GI4W_2198_MONOMER

189. S-adenosyl-L-methionine:tRNA 5-methylaminomethyl-2-thiouridine methyltransferase (MNXR59168_i), EC 2.1.1.61
   H(+) + S-adenosyl-L-homocysteine + tRNA containing 5-methylaminomethyl-2-thiouridylate <-> S-adenosyl-L-methionine + a tRNA containing 5-aminomethyl-2-thiouridine  (intracellular)
   Genes: MetaCyc_GI4W_1777_MONOMER or MetaCyc_GI4W_740_MONOMER

190. R02961 (MNXR19359_i), EC 2.1.1.72
   H(+) + DNA-6-Methyl-Amino-Purines + S-adenosyl-L-homocysteine <-> DNA-Adenines + S-adenosyl-L-methionine  (intracellular)
   Genes: MetaCyc_GI4W_2263_MONOMER

191. MNXR24120_i, EC 2.4.99.17
   2 H(+) + an epoxyqueuosine34 in tRNA + adenine + L-methionine zwitterion <-> a 7-aminomethyl-7-deazaguanosine34 in tRNA + S-adenosyl-L-methionine  (intracellular)
   Genes: MetaCyc_GI4W_369_MONOMER

192. MNXR63854_i, EC 2.4.2.29
   7-ammoniomethyl-7-deazaguanine + a guanine34 in tRNA <-> a 7-aminomethyl-7-deazaguanosine34 in tRNA + guanine  (intracellular)
   Genes: MetaCyc_GI4W_370_MONOMER

193. MNXR24172_i, EC 3.2.2.1
   H2O + guanosine <-> aldehydo-D-ribose + guanine  (intracellular)

194. MNXR24255_i
   beta-D-ribose <-> aldehydo-D-ribose  (intracellular)

195. MNXR20082_i, EC 3.2.2.7
   H2O + adenosine <-> adenine + aldehydo-D-ribose  (intracellular)

196. MNXR6175_i, EC 3.2.2.3
   H2O + uridine <-> uracil + aldehydo-D-ribose  (intracellular)

197. MNXR22786_i
   H(+) + ribose-1-arsenate + dihydrolipoate <-> lipoate + aldehydo-D-ribose + arsenite(1-)  (intracellular)
   Genes: MetaCyc_GI4W_1828_MONOMER

198. MNXR62118_i, EC 2.7.1.15
   H(+) + ADP + D-ribose 5-phosphate <-> aldehydo-D-ribose + ATP  (intracellular)
   Genes: MetaCyc_GI4W_2872_MONOMER

199. MNXR24028_i, EC 1.20.4.1
   H2O + arsenite(1-) + an oxidized glutaredoxin <-> a reduced glutaredoxin + arsenate(2-)  (intracellular)
   Genes: MetaCyc_GI4W_1828_MONOMER

200. MNXR20655_i, EC 1.8.4.-
   2 glutathione + an oxidized glutaredoxin <-> glutathione disulfide(2-) + a reduced glutaredoxin  (intracellular)

201. MNXR37677_i, EC 2.4.2.1
   purine ribonucleoside + arsenate(2-) <-> ribose-1-arsenate + purine nucleobase  (intracellular)
   Genes: MetaCyc_GI4W_1994_MONOMER or MetaCyc_GI4W_2948_MONOMER

202. MNXR37237_i, EC 2.4.2.1
   purine ribonucleoside + phosphate <-> alpha-D-ribose 1-phosphate(2-) + purine nucleobase  (intracellular)
   Genes: MetaCyc_GI4W_1994_MONOMER or MetaCyc_GI4W_2948_MONOMER

203. MNXR24137_i, EC 3.2.2.27
   uracil + an AP(apurinic or apyrimidinic) site created by glycosylic bond cleavage <-> a DNA with uracil  (intracellular)
   Genes: MetaCyc_GI4W_2006_MONOMER

204. ATP:3'-dephospho-CoA 5-triphosphoribosyltransferase (MNXR55961_i), EC 2.7.8.25
   adenine + 2'-(5''-triphosphoribosyl)-3'-dephospho-CoA <-> ATP + 3'-dephospho-CoA(2-)  (intracellular)
   Genes: MetaCyc_GI4W_428_MONOMER

205. MNXR21667_i, EC 2.4.2.1
   5'-chloro-5'-deoxyadenosine + phosphate <-> 5-chloro-5-deoxyribose 1-phosphate + adenine  (intracellular)
   Genes: MetaCyc_GI4W_1994_MONOMER or MetaCyc_GI4W_2948_MONOMER

206. MNXR21687_i, EC 2.4.2.1
   5'-deoxy-5'-fluoroadenosine + phosphate <-> 5-fluoro-5-deoxy-D-ribose-1-phosphate + adenine  (intracellular)
   Genes: MetaCyc_GI4W_1994_MONOMER or MetaCyc_GI4W_2948_MONOMER

207. MNXR62085_i, EC 2.4.2.29
   H(+) + queuine + a guanine34 in tRNA <-> guanine + queuosine at position 34 of a tRNA  (intracellular)
   Genes: MetaCyc_GI4W_370_MONOMER

208. MNXR49556_i
   an epoxyqueuosine34 in tRNA <-> queuosine at position 34 of a tRNA  (intracellular)
   Genes: MetaCyc_GI4W_2756_MONOMER

209. MNXR63937_i
   S-adenosyl-L-homocysteine + a protein containing methylthiolated aspartate <-> S-adenosyl-L-methionine + protein polypeptide chain  (intracellular)
   Genes: MetaCyc_GI4W_2257_MONOMER

210. MNXR61807_i, EC 3.4.24.-, 3.4.24.55, 3.4.24.76, 3.4.24.77
   H2O + protein polypeptide chain <-> a peptide  (intracellular)
   Genes: MetaCyc_GI4W_3864_MONOMER or MetaCyc_GI4W_208_MONOMER or MetaCyc_GI4W_290_MONOMER or MetaCyc_GI4W_351_MONOMER or MetaCyc_GI4W_1664_MONOMER

211. MNXR61744_i, EC 3.4.11.18
   H2O + a protein with N-terminal methionine <-> L-methionine zwitterion + a peptide  (intracellular)
   Genes: MetaCyc_GI4W_1920_MONOMER

212. S-adenosyl-L-methionine:fluoride adenosyltransferase (MNXR8095_i), EC 2.5.1.63
   5'-deoxy-5'-fluoroadenosine + L-methionine zwitterion <-> S-adenosyl-L-methionine + fluoride  (intracellular)

213. MNXR64212_i, EC 2.1.1.35
   H(+) + S-adenosyl-L-homocysteine + a tRNA containing 5-methyluridine54 <-> S-adenosyl-L-methionine + a tRNA uridine54  (intracellular)
   Genes: MetaCyc_GI4W_2411_MONOMER

214. 2.1.1.61-RXN (_2.1.1.61-RXN)
   polynucleotide + S-adenosyl-L-methionine <-> S-adenosyl-L-homocysteine + tRNA containing 5-methylaminomethyl-2-thiouridylate  (intracellular)
   Genes: MetaCyc_GI4W_740_MONOMER

215. MNXR49698_i, EC 2.1.1.-
   S-adenosyl-L-homocysteine + a methylated methyl acceptor <-> S-adenosyl-L-methionine + a demethylated methyl acceptor  (intracellular)

216. MNXR62408_i, EC 2.1.1.185
   H(+) + 2-O-methylguanosine2251 in 23S rRNA + S-adenosyl-L-homocysteine <-> guanosine2251 in 23S rRNA + S-adenosyl-L-methionine  (intracellular)
   Genes: MetaCyc_GI4W_2236_MONOMER

217. MNXR36765_i, EC 2.1.1.131
   2 H(+) + precorrin-4(8-) + S-adenosyl-L-homocysteine <-> S-adenosyl-L-methionine + precorrin-3B  (intracellular)

218. MNXR23725_i, EC 2.1.1.64
   H(+) + S-adenosyl-L-homocysteine + ubiquinol-10 <-> S-adenosyl-L-methionine + 3-demethylubiquinol-10  (intracellular)
   Genes: MetaCyc_GI4W_966_MONOMER

219. MNXR57392_i, EC 2.1.1.178
   H(+) + 5-methylcytosine1407 in 16S rRNA + S-adenosyl-L-homocysteine <-> cytosine1407 in 16S rRNA + S-adenosyl-L-methionine  (intracellular)
   Genes: MetaCyc_GI4W_1200_MONOMER

220. S-Adenosyl-L-methionine:unsaturated-phospholipid methyltransferase (cyclizing) (MNXR19362_i), EC 2.1.1.79
   H(+) + S-adenosyl-L-homocysteine + a phospholipid cyclopropane fatty acid <-> a phospholipid olefinic fatty acid + S-adenosyl-L-methionine  (intracellular)
   Genes: MetaCyc_GI4W_734_MONOMER

221. MNXR13760_i, EC 2.1.1.64
   H(+) + S-adenosyl-L-homocysteine + ubiquinol-6 <-> S-adenosyl-L-methionine + 3-demethylubiquinol-6  (intracellular)
   Genes: MetaCyc_GI4W_966_MONOMER

222. MNXR57388_i, EC 2.1.1.173
   H(+) + N2-methylguanine2445 in 23S rRNA + S-adenosyl-L-homocysteine <-> guanine2445 in 23S rRNA + S-adenosyl-L-methionine  (intracellular)
   Genes: MetaCyc_GI4W_1185_MONOMER

223. MNXR57397_i, EC 2.1.1.187
   H(+) + N1-methylguanine745 in 23S rRNA + S-adenosyl-L-homocysteine <-> guanine745 in 23S rRNA + S-adenosyl-L-methionine  (intracellular)
   Genes: MetaCyc_GI4W_1674_MONOMER

224. MNXR22837_i, EC 2.1.1.-
   H(+) + dihydrosterculate + S-adenosyl-L-homocysteine <-> S-adenosyl-L-methionine + oleate  (intracellular)
   Genes: MetaCyc_GI4W_734_MONOMER

225. MNXR35271_i, EC 2.1.1.64
   H(+) + S-adenosyl-L-homocysteine + ubiquinol-9 <-> S-adenosyl-L-methionine + 3-demethylubiquinol-9  (intracellular)

226. MNXR62389_i, EC 2.1.1.197
   S-adenosyl-L-homocysteine + malonyl-CoA methyl ester <-> S-adenosyl-L-methionine + malonyl-CoA  (intracellular)
   Genes: MetaCyc_GI4W_726_MONOMER

227. MNXR61852_i, EC 6.4.1.2
   H(+) + ADP + phosphate + malonyl-CoA <-> acetyl-CoA(4-) + ATP + bicarbonate  (intracellular)
   Genes: MetaCyc_GI4W_616_MONOMER or MetaCyc_GI4W_1903_MONOMER or MetaCyc_GI4W_2711_MONOMER or MetaCyc_GI4W_2712_MONOMER

228. R07641 (MNXR1067_i), EC 6.3.4.16, 6.3.5.5
   2 H(+) + carbamoyl phosphate(2-) + 2 ADP + phosphate <-> NH4(+) + 2 ATP + bicarbonate  (intracellular)
   Genes: MetaCyc_GI4W_2035_MONOMER or MetaCyc_GI4W_2036_MONOMER

229. MNXR6776_i, EC 4.1.1.31
   oxaloacetate + phosphate <-> bicarbonate + phosphoenolpyruvate  (intracellular)
   Genes: MetaCyc_GI4W_2282_MONOMER

230. MNXR20175_i, EC 6.3.4.14
   H(+) + a carboxylated-biotinylated [BCCP dimer] + ADP + phosphate <-> ATP + bicarbonate + a biotinylated [BCCP dimer]  (intracellular)

231. MNXR22800_i
   2 a biotinylated [BCCP monomer] <-> a biotinylated [BCCP dimer]  (intracellular)

232. MNXR63875_i, EC 6.4.1.2
   a biotinylated [BCCP dimer] + malonyl-CoA <-> a carboxylated-biotinylated [BCCP dimer] + acetyl-CoA(4-)  (intracellular)
   Genes: MetaCyc_GI4W_616_MONOMER or MetaCyc_GI4W_1903_MONOMER or MetaCyc_GI4W_2711_MONOMER or MetaCyc_GI4W_2712_MONOMER

233. MNXR1597_i, EC 2.3.1.57, 2.6.1.29
   H(+) + CoA + N(1)-acetylsperminium(3+) <-> acetyl-CoA(4-) + spermine(4+)  (intracellular)
   Genes: MetaCyc_GI4W_3156_MONOMER

234. MNXR20296_i, EC 2.3.1.57
   H(+) + CoA + Aliphatic-N-Acetyl-Diamines <-> an aliphatic α,ω-diamine + acetyl-CoA(4-)  (intracellular)
   Genes: MetaCyc_GI4W_3156_MONOMER

235. MNXR63950_i, EC 2.3.1.16, 2.3.1.n11
   CoA + 3-oxo-5,6-dehydrosuberyl-CoA <-> acetyl-CoA(4-) + 2,3-dehydroadipyl-CoA  (intracellular)
   Genes: MetaCyc_GI4W_658_MONOMER or MetaCyc_GI4W_2570_MONOMER

236. MNXR22325_i, EC 2.3.1.16
   CoA + 3,22-dioxochol-4-en-24-oyl-CoA <-> acetyl-CoA(4-) + 3-oxo-23,24-bisnorchol-4-en-22-oyl-CoA  (intracellular)
   Genes: MetaCyc_GI4W_658_MONOMER or MetaCyc_GI4W_2570_MONOMER

237. MNXR62678_i, EC 1.3.99.-
   3-oxo-23,24-bisnorchol-4-en-22-oyl-CoA + an oxidized electron acceptor <-> 3-oxo-23,24-bisnorchol-4,17(20)-dien-22-oyl-CoA + AH2  (intracellular)

238. D-amino-acid:(acceptor) oxidoreductase (deaminating) (MNXR60369_i), EC 1.4.99.1
   H2O + a D-amino acid + an oxidized electron acceptor <-> H(+) + NH4(+) + AH2 + a 2-oxocarboxylate  (intracellular)
   Genes: MetaCyc_GI4W_413_MONOMER

239. (R)-2-hydroxy-acid:acceptor 2-oxidoreductase (MNXR56597_i), EC 1.1.99.6
   pyruvate + AH2 <-> (R)-lactate + an oxidized electron acceptor  (intracellular)
   Genes: MetaCyc_GI4W_3436_MONOMER or MetaCyc_GI4W_2668_MONOMER

240. MNXR49244_i, EC 1.1.5.-
   pyruvate + an electron-transfer-related quinol <-> an electron-transfer-related quinone + (R)-lactate  (intracellular)

241. MNXR49865_i, EC 1.1.5.3
   glycerone phosphate + an electron-transfer-related quinol <-> an electron-transfer-related quinone + sn-glycerol 3-phosphate(2-)  (intracellular)
   Genes: MetaCyc_GI4W_3551_MONOMER or MetaCyc_GI4W_3464_MONOMER or MetaCyc_GI4W_3549_MONOMER or MetaCyc_GI4W_3550_MONOMER

242. MNXR62064_i, EC 2.7.8.20
   an MDO-6-(glycerophospho)-D-glucose + 1,2-diacyl-sn-glycerol <-> an MDO-O-glucose + sn-glycerol 3-phosphate(2-)  (intracellular)
   Genes: MetaCyc_GI4W_3297_MONOMER

243. MNXR20623_i, EC 2.7.8.21
   an MDO-6-(glycerophospho)-D-glucose + an MDO-O-glucose <-> an MDO-6-(glycerophospho)-D-glucose + an MDO-O-glucose  (intracellular)
   Genes: MetaCyc_GI4W_3297_MONOMER

244. MNXR55516_i, EC 1.1.5.3, 1.1.99.5
   Ubiquinone-8 + sn-glycerol 3-phosphate(2-) <-> ubiquinol-8 + glycerone phosphate  (intracellular)
   Genes: MetaCyc_GI4W_3464_MONOMER or MetaCyc_GI4W_3549_MONOMER or MetaCyc_GI4W_3550_MONOMER

245. MNXR63900_i, EC 1.1.5.3
   L-glutamine residue + sn-glycerol 3-phosphate(2-) <-> an ubiquinol + glycerone phosphate  (intracellular)

246. MNXR62271_i, EC 1.1.5.5
   ethanol + L-glutamine residue <-> an ubiquinol + acetaldehyde  (intracellular)
   Genes: MetaCyc_GI4W_1704_MONOMER

247. MNXR63948_i, EC 1.3.5.2, 1.3.99.11
   (S)-dihydroorotate + L-glutamine residue <-> an ubiquinol + orotate  (intracellular)
   Genes: MetaCyc_GI4W_1188_MONOMER

248. MNXR63940_i, EC 1.7.99.4
   nitrite + H2O + L-glutamine residue <-> an ubiquinol + nitrate  (intracellular)
   Genes: MetaCyc_GI4W_3480_MONOMER

249. MNXR63912_i, EC 1.6.5.3, 1.6.5.9
   H(+) + NADH(2-) + L-glutamine residue <-> an ubiquinol + NAD(+)  (intracellular)
   Genes: MetaCyc_GI4W_3981_MONOMER or MetaCyc_GI4W_3983_MONOMER

250. MNXR62587_i, EC 1.10.3.10, 1.10.3.11
   5 H(+) + 2 H2O + 2 L-glutamine residue <-> 5 H(+) + 2 an ubiquinol + dioxygen  (intracellular)
   Genes: MetaCyc_GI4W_3229_MONOMER or MetaCyc_GI4W_3230_MONOMER or MetaCyc_GI4W_1521_MONOMER or MetaCyc_GI4W_1522_MONOMER

251. MNXR63906_i, EC 1.10.3.-
   4 H(+) + 2 H2O + 2 L-glutamine residue <-> 4 H(+) + 2 an ubiquinol + dioxygen  (intracellular)
   Genes: MetaCyc_GI4W_3229_MONOMER or MetaCyc_GI4W_3230_MONOMER or MetaCyc_GI4W_1521_MONOMER or MetaCyc_GI4W_1522_MONOMER

252. MNXR62045_i, EC 1.6.5.3
   5 H(+) + NADH(2-) + L-glutamine residue <-> 4 H(+) + an ubiquinol + NAD(+)  (intracellular)
   Genes: MetaCyc_GI4W_3981_MONOMER or MetaCyc_GI4W_3983_MONOMER

253. MNXR61449_i, EC 1.10.2.2
   2 a reduced c-type cytochrome + L-glutamine residue <-> an ubiquinol + 2 ferricytochrome c  (intracellular)
   Genes: MetaCyc_GI4W_215_MONOMER or MetaCyc_GI4W_216_MONOMER or MetaCyc_GI4W_214_MONOMER

254. MNXR61915_i, EC 1.11.1.5
   2 H2O + 2 ferricytochrome c <-> 2 a reduced c-type cytochrome + hydrogen peroxide  (intracellular)
   Genes: MetaCyc_GI4W_2470_MONOMER

255. MNXR61999_i, EC 1.1.2.3
   (S)-lactate + 2 ferricytochrome c <-> 2 a reduced c-type cytochrome + pyruvate  (intracellular)
   Genes: MetaCyc_GI4W_3119_MONOMER

256. MNXR61914_i, EC 1.9.3.1
   2 H2O + 4 ferricytochrome c <-> 4 a reduced c-type cytochrome + dioxygen  (intracellular)
   Genes: MetaCyc_GI4W_1140_MONOMER or MetaCyc_GI4W_1141_MONOMER or MetaCyc_GI4W_1142_MONOMER or MetaCyc_GI4W_1143_MONOMER

257. MNXR22215_i
   2 Fe(2+) + 2 dioxygen <-> 2 Fe(3+) + 2 superoxide  (intracellular)

258. MNXR62621_i
   H(+) + Fe(2+) + hydrogen peroxide <-> Fe(3+) + H2O + hydroxyl  (intracellular)

259. MNXR62371_i
   H(+) + 8-oxo-GTP <-> GTP + hydroxyl  (intracellular)

260. MNXR62372_i
   H(+) + 8-oxo-dGTP <-> dGTP(3-) + hydroxyl  (intracellular)

261. superoxide:superoxide oxidoreductase (MNXR4893_i), EC 1.15.1.1
   2 H(+) + 2 superoxide <-> hydrogen peroxide + dioxygen  (intracellular)
   Genes: MetaCyc_GI4W_1276_MONOMER or MetaCyc_GI4W_1715_MONOMER or MetaCyc_GI4W_2326_MONOMER

262. nitric oxide, NADPH2:oxygen oxidoreductase (MNXR3850_i), EC 1.14.12.17
   H(+) + 2 nitrate + NADP(+) <-> 2 nitric oxide + 2 dioxygen + NADPH  (intracellular)
   Genes: MetaCyc_GI4W_3953_MONOMER

263. MNXR24262_i, EC 1.1.3.-
   (R)-2-hydroxyglutarate + dioxygen <-> 2-oxoglutarate + hydrogen peroxide  (intracellular)
   Genes: MetaCyc_GI4W_3990_MONOMER

264. dTDP-4-amino-4,6-dideoxy-D-galactose:2-oxoglutarate aminotransferase (MNXR33700_i), EC 2.6.1.-, 2.6.1.59
   dTDP-4-amino-4,6-dideoxy-D-galactose + 2-oxoglutarate <-> dTDP-4-dehydro-6-deoxy-alpha-D-glucose + L-glutamate  (intracellular)
   Genes: MetaCyc_GI4W_2647_MONOMER

265. MNXR61606_i, EC 2.6.1.57
   2-oxoglutarate + aromatic amino acid <-> L-glutamate + an aromatic oxo-acid  (intracellular)
   Genes: MetaCyc_GI4W_1001_MONOMER or MetaCyc_GI4W_3312_MONOMER

266. MNXR62712_i, EC 2.6.1.-
   H(+) + 2-oxoglutarate + an aminated amine donor <-> L-glutamate + a deaminated amine donor  (intracellular)

267. MNXR37935_i, EC 6.3.2.17
   a 5,10-methylene-tetrahydrofolate + ATP + L-glutamate <-> a 5,10-methylene-tetrahydrofolate + ADP + phosphate  (intracellular)

268. MNXR37110_i, EC 6.3.2.17
   ATP + an N10-formyl-tetrahydrofolate + L-glutamate <-> ADP + an N10-formyl-tetrahydrofolate + phosphate  (intracellular)

269. MNXR35949_i, EC 3.4.19.9
   H2O + a glutathione-toxin conjugate <-> a [Cys-Gly]-S-conjugate + L-glutamate  (intracellular)
   Genes: MetaCyc_GI4W_3355_MONOMER

270. MNXR36124_i, EC 3.4.11.2
   S-alkyl-L-cysteine + glycine <-> a [Cys-Gly]-S-conjugate + H2O  (intracellular)
   Genes: MetaCyc_GI4W_1192_MONOMER

271. MNXR3069_i, EC 1.1.1.42
   D-threo-isocitrate(3-) + NADP(+) <-> CO(2) + 2-oxoglutarate + NADPH  (intracellular)
   Genes: MetaCyc_GI4W_805_MONOMER

272. MNXR19607_i, EC 1.2.4.2
   2 H(+) + a [2-oxoglutarate dehydrogenase E2 protein] N6-lipoyl-L-lysine + 2-oxoglutarate <-> a [2-oxoglutarate dehydrogenase E2 protein] N6-S-succinyldihydrolipoyl-L-lysine + CO(2)  (intracellular)
   Genes: MetaCyc_GI4W_1900_MONOMER or MetaCyc_GI4W_1756_MONOMER

273. MNXR63852_i, EC 2.3.1.61
   H(+) + a [2-oxoglutarate dehydrogenase E2 protein] N6-dihydrolipoyl-L-lysine + succinyl-CoA <-> CoA + a [2-oxoglutarate dehydrogenase E2 protein] N6-S-succinyldihydrolipoyl-L-lysine  (intracellular)
   Genes: MetaCyc_GI4W_1755_MONOMER

274. MNXR55224_i, EC 2.5.1.74
   H(+) + 1,4-dihydroxy-2-naphthoate + all-trans-Octaprenyl diphosphate <-> diphosphate(3-) + CO(2) + 2-demethylmenaquinol-8  (intracellular)
   Genes: MetaCyc_GI4W_2306_MONOMER

275. MNXR62640_i, EC 2.5.1.3
   2 H(+) + 2-Methyl-4-amino-5-hydroxymethylpyrimidine diphosphate + 2-(2-carboxy-4-methylthiazol-5-yl)ethyl phosphate <-> diphosphate(3-) + CO(2) + thiamine(1+) monophosphate(2-)  (intracellular)
   Genes: MetaCyc_GI4W_2495_MONOMER

276. pyruvate carboxy-lyase (acetaldehyde-forming) (MNXR4550_i), EC 4.1.1.1, 4.1.1.7, 4.1.1.72, 4.1.1.74, 4.1.1.82
   H(+) + pyruvate <-> CO(2) + acetaldehyde  (intracellular)
   Genes: MetaCyc_GI4W_1900_MONOMER

277. MNXR1047_i, EC 1.11.1.6
   2 H2O + acetaldehyde <-> hydrogen peroxide + ethanol  (intracellular)
   Genes: MetaCyc_GI4W_1256_MONOMER or MetaCyc_GI4W_1278_MONOMER

278. 4-(phosphonooxy)threonine:NAD oxidoreductase (MNXR16307_i), EC 1.1.1.262
   NADH(2-) + 3-ammonio-2-oxopropyl phosphate(1-) + CO(2) <-> 4-(phosphonooxy)-L-threonine + NAD(+)  (intracellular)
   Genes: MetaCyc_GI4W_2857_MONOMER

279. (S)-3-methyl-2-oxopentanoate:NAD+ 2-oxidoreductase (CoA-methylbutanoylating) (MNXR32040_i), EC 1.2.1.-, 1.2.1.25
   CoA + (S)-3-methyl-2-oxovalerate + NAD(+) <-> NADH(2-) + CO(2) + 2-methylbutanoyl-CoA  (intracellular)
   Genes: MetaCyc_GI4W_2056_MONOMER

280. MNXR37192_i, EC 2.3.1.168
   2-methylbutanoyl-CoA + an [apo BCAA dehydrogenase E2 protein] N6-dihydrolipoyl-L-lysine <-> [lipoamide acyltransferase] N6-S-[2-methylbutanoyl]dihydrolipoyl-L-lysine + CoA  (intracellular)

281. MNXR20554_i, EC 1.2.4.4
   (S)-3-methyl-2-oxovalerate + an [apo BCAA dehydrogenase E2 protein] N6-lipoyl-L-lysine <-> [lipoamide acyltransferase] N6-S-[2-methylbutanoyl]dihydrolipoyl-L-lysine + CO(2)  (intracellular)

282. (Z)-2-methylureidoacrylate peracid amidohydrolase (MNXR19133_i), EC 3.5.1.10, 3.5.1.110
   H(+) + H2O + (Z)-2-methyl-ureidoperacrylic acid <-> CO(2) + NH4(+) + (Z)-2-hydroxy-3-aminoperacrylic acid  (intracellular)
   Genes: MetaCyc_GI4W_1662_MONOMER

283. (Z)-2-methylureidoacrylate-peracid amidohydrolase (MNXR19132_i), EC 3.5.1.-, 3.5.1.110
   H2O + (Z)-2-methyl-ureidoperacrylic acid <-> H(+) + (Z)-2-hydroxy-3-aminoperacrylic acid + carbamate  (intracellular)
   Genes: MetaCyc_GI4W_1662_MONOMER

284. MNXR24112_i, EC 1.2.4.1
   H(+) + pyruvate + a [pyruvate dehydrogenase E2 protein] N6-lipoyl-L-lysine <-> CO(2) + a [pyruvate dehydrogenase E2 protein] N6-S-acetyldihydrolipoyl-L-lysine  (intracellular)
   Genes: MetaCyc_GI4W_2058_MONOMER

285. MNXR62612_i
   Thiamine diphosphate + a [pyruvate dehydrogenase E2 protein] N6-S-acetyldihydrolipoyl-L-lysine <-> a [pyruvate dehydrogenase E2 protein] N6-lipoyl-L-lysine + 2-Hydroxyethyl-ThPP  (intracellular)
   Genes: MetaCyc_GI4W_2058_MONOMER

286. MNXR24110_i, EC 1.8.1.4
   H(+) + NADH(2-) + a [pyruvate dehydrogenase E2 protein] N6-lipoyl-L-lysine <-> a [pyruvate dehydrogenase E2 protein] N6-dihydrolipoyl-L-lysine + NAD(+)  (intracellular)
   Genes: MetaCyc_GI4W_2056_MONOMER or MetaCyc_GI4W_2275_MONOMER

287. MNXR24111_i, EC 2.3.1.12
   CoA + a [pyruvate dehydrogenase E2 protein] N6-S-acetyldihydrolipoyl-L-lysine <-> a [pyruvate dehydrogenase E2 protein] N6-dihydrolipoyl-L-lysine + acetyl-CoA(4-)  (intracellular)
   Genes: MetaCyc_GI4W_2057_MONOMER

288. MNXR4886_i, EC 2.3.1.57
   H(+) + CoA + N(1)-acetylspermidine <-> spermidine(3+) + acetyl-CoA(4-)  (intracellular)
   Genes: MetaCyc_GI4W_3156_MONOMER

289. MNXR22346_i, EC 3.1.2.-
   H2O + 3-[(3aS,4S,5R,7aS)-5-hydroxy-7a-methyl-1-oxo-octahydro-1H-inden-4-yl]-3-oxopropanoyl-CoA <-> H(+) + 3-[(3aS,4S,5R,7aS)-5-hydroxy-7a-methyl-1-oxo-octahydro-1H-indene-4-carboxylate + acetyl-CoA(4-)  (intracellular)

290. TDPFUCACTRANS-RXN.c (MNXR38079_i), EC 2.3.1.-, 2.3.1.210
   H(+) + CoA + dTDP-4-acetamido-4,6-dideoxy-D-galactose <-> dTDP-4-amino-4,6-dideoxy-D-galactose + acetyl-CoA(4-)  (intracellular)

291. MNXR21332_i, EC 2.3.1.16
   CoA + 4-hydroxybenzoyl-acetyl-CoA <-> acetyl-CoA(4-) + 4-hydroxybenzoyl-CoA(4-)  (intracellular)
   Genes: MetaCyc_GI4W_658_MONOMER or MetaCyc_GI4W_2570_MONOMER

292. MNXR19372_i, EC 2.3.1.128
   CoA + a ribosomal protein-N-acetyl-L-alanine <-> acetyl-CoA(4-) + a ribosomal protein-L-alanine  (intracellular)
   Genes: MetaCyc_GI4W_295_MONOMER or MetaCyc_GI4W_1017_MONOMER

293. MNXR61473_i, EC 1.8.1.4
   H(+) + NADH(2-) + a [lipoyl-carrier protein] N6-lipoyl-L-lysine <-> a [lipoyl-carrier protein] N6-dihydrolipoyl-L-lysine + NAD(+)  (intracellular)
   Genes: MetaCyc_GI4W_2056_MONOMER or MetaCyc_GI4W_2275_MONOMER

294. MNXR23951_i, EC 1.3.1.9
   H(+) + NADH(2-) + a trans-Δ2-decenoyl-[acp] <-> a decanoyl-[acp] + NAD(+)  (intracellular)

295. MNXR37883_i, EC 2.3.1.41
   CO(2) + a 3-oxo-dodecanoyl-[acp] + holo-[acyl-carrier protein] <-> a decanoyl-[acp] + a malonyl-[acp]  (intracellular)
   Genes: MetaCyc_GI4W_1694_MONOMER or MetaCyc_GI4W_1776_MONOMER or MetaCyc_GI4W_3552_MONOMER

296. MNXR63795_i, EC 2.3.1.41
   H(+) + a decanoyl-[acp] + malonyl-CoA <-> CoA + CO(2) + a 3-oxo-dodecanoyl-[acp]  (intracellular)
   Genes: MetaCyc_GI4W_1694_MONOMER or MetaCyc_GI4W_1776_MONOMER or MetaCyc_GI4W_3552_MONOMER

297. MNXR23874_i, EC 1.1.1.100
   H(+) + NADPH + a 3-oxo-dodecanoyl-[acp] <-> a (R)-3-hydroxydodecanoyl-[acp] + NADP(+)  (intracellular)
   Genes: MetaCyc_GI4W_1692_MONOMER

298. MNXR23875_i, EC 4.2.1.59
   H2O + a trans dodec-2-enoyl-[acp] <-> a (R)-3-hydroxydodecanoyl-[acp]  (intracellular)

299. MNXR63284_i, EC 1.1.1.36
   H(+) + NADPH + acetoacetyl-CoA <-> (R)-3-hydroxybutanoyl-CoA(4-) + NADP(+)  (intracellular)
   Genes: MetaCyc_GI4W_3494_MONOMER

300. NADPH2:quinone oxidoreductase (MNXR35716_i), EC 1.6.5.5
   a quinone + NADPH <-> NADP(+) + semiquinone  (intracellular)
   Genes: MetaCyc_GI4W_196_MONOMER

301. MNXR32099_i, EC 1.3.1.54
   H(+) + NADPH + precorrin-6A <-> NADP(+) + precorrin-6B  (intracellular)

302. MNXR22954_i, EC 1.3.1.34
   H(+) + NADP(+) + a trans-3-enoyl-CoA <-> a 2-trans-4-cis-dienoyl-CoA + NADPH  (intracellular)
   Genes: MetaCyc_GI4W_1663_MONOMER

303. MNXR62894_i, EC 1.1.1.36
   H(+) + 3-oxo-fatty acyl-CoA(4-) + NADPH <-> NADP(+) + a (3R)-3-hydroxyacyl-CoA  (intracellular)
   Genes: MetaCyc_GI4W_3494_MONOMER